One subsystem of Path2Models BMID000000141653, a genome-scale metabolic model of Caldisericum exile (strain DSM 21853 / NBRC 104410 / AZM16c01): 6 reactions and 5 genes.
The model assigns no subsystems; reactions are grouped by the KEGG pathway of their KEGG reaction, so a group may be only a fragment of its pathway. Arrows are two-way because the pipeline did not curate directions.

- H(+) + H2O + 4-Imidazolone-5-propanoate <-> H(+) + N-formimidoyl-L-glutamate(1-) in the intracellular. 4-imidazolone-5-propanoate amidohydrolase (EC 3.5.2.7), encoded by CSE_13380.
- L-glutamate + 5-formimidoyltetrahydrofolate(2-) <-> N-formimidoyl-L-glutamate(1-) + (6S)-5,6,7,8-tetrahydrofolate in the intracellular. 5-Formiminotetrahydrofolate:L-glutamate N-formiminotransferase (EC 2.1.2.5, 4.3.1.4), encoded by CSE_13370.
- H2O + N-formimidoyl-L-glutamate(1-) <-> formamide + L-glutamate in the intracellular. N-Formimino-L-glutamate formiminohydrolase (EC 3.5.3.8), encoded by CSE_13370.
- H(+) + 4-Imidazolone-5-propanoate <-> H(+) + H2O + trans-urocanate in the intracellular. 4,5-Dihydro-4-oxo-5-imidazolepropanoate hydro-lyase (EC 4.2.1.49), encoded by CSE_07580.
- NH4(+) + trans-urocanate <-> L-histidine zwitterion in the intracellular. L-histidine ammonia-lyase (urocanate-forming) (EC 4.3.1.3), encoded by CSE_03840.
- L-histidinol(1+) + phosphate <-> L-histidinol phosphate(1-) + H2O in the intracellular. L-Histidinol-phosphate phosphohydrolase (EC 3.1.3.15), encoded by CSE_03760.

Genes: CSE_13370, CSE_13380, CSE_07580, CSE_03840, CSE_03760

Subsystem: Histidine metabolism